Cholesterol metabolism in Blautia nov ERR1022306
Subsystem of AGORA2 Blautia nov ERR1022306, a genome-scale metabolic model of Blautia nov ERR1022306, version 2.01. It holds 4 reactions and 3 genes.

1. Dimethylallyltranstransferase (DMATT), EC 2.5.1.1
   Dimethylallyl diphosphate + Isopentenyl diphosphate -> Geranyl diphosphate + Diphosphate  (cytosol)
   Genes: unknown genes and ERR1022306.contigs.RAST.CDS.1921 and unknown gene

2. Geranyltranstransferase (GRTT), EC 2.5.1.10
   Geranyl diphosphate + Isopentenyl diphosphate -> Farnesyl diphosphate + Diphosphate  (cytosol)
   Genes: unknown genes and ERR1022306.contigs.RAST.CDS.1921 and unknown gene

3. Farnesyltranstransferase (FRTT), EC 2.5.1.29
   Farnesyl diphosphate + Isopentenyl diphosphate -> 2-trans,6-trans,10-trans-geranylgeranyl diphosphate(3-) + Diphosphate  (cytosol)
   Genes: ERR1022306.contigs.RAST.CDS.3150

4. Farnesyltranstransferase (Trans, Trans, Cis-Geranylgeranyl Diphosphate-Generating) (FT), EC 2.5.1.-
   Farnesyl diphosphate + Isopentenyl diphosphate -> Diphosphate + trans,trans,cis-Geranylgeranyl diphosphate  (cytosol)
   Genes: ERR1022306.contigs.RAST.CDS.139

Genes: ERR1022306.contigs.RAST.CDS.1921, ERR1022306.contigs.RAST.CDS.3150, ERR1022306.contigs.RAST.CDS.139